akk_GCF_026072915.1 (Zhangjyfree/fast-mic-manuscript): S-methyl-5-thio-alpha-D-ribose 1-phosphate degradation III
Organism: an organism or community that the file does not name
3 reactions and 3 genes.

1. O-acetyl-L-homoserine:methanethiol 3-amino-3-carboxypropyltransferase, EC 2.5.1.49
   MTTL + O-Acetyl-L-homoserine => H+ + L-Methionine + Acetate  (cytosol)
   Genes: NZ_AP025943_1_1034 or NZ_AP025943_1_2233

2. O-acetyl-L-homoserine:hydrogen sulfide S-(3-amino-3-carboxypropyl)transferase, EC 2.5.1.49
   O-Acetyl-L-homoserine + H2S => Homocysteine + Acetate  (cytosol)
   Genes: NZ_AP025943_1_1034 or NZ_AP025943_1_2233

3. O3-acetyl-L-serine:thiosulfate 2-amino-2-carboxyethyltransferase (reducing, L-cysteine-forming), EC 2.5.1.49
   O-Acetyl-L-serine + H2S2O3 + trdrd => H+ + Acetate + L-Cysteine + trdox + Sulfite  (cytosol)
   Genes: NZ_AP025943_1_1034 or NZ_AP025943_1_2232 or NZ_AP025943_1_2233

Genes: NZ_AP025943_1_1034, NZ_AP025943_1_2233, NZ_AP025943_1_2232